Toluene degradation in Lactobacillus brevis KB290
Subsystem of Path2Models BMID000000142807, a genome-scale metabolic model of Lactobacillus brevis KB290. It holds 1 reaction and 1 gene.
The model assigns no subsystems; reactions are grouped by the KEGG pathway of their KEGG reaction, so a group may be only a fragment of its pathway. Arrows are two-way because the pipeline did not curate directions.

reaction | equation | compartment | EC | gene rule | PMID
MNXR987_i: Aromatic alcohol:NAD+ oxidoreductase | H(+) + NADH(2-) + benzaldehyde <-> benzyl alcohol + NAD(+) | intracellular | 1.1.1.1, 1.1.1.245, 1.1.1.90 | LVISKB_1060 | -